Propanoate metabolism in Lacticaseibacillus rhamnosus
Subsystem of Lactobacillus rhamnosus strain Lrh3 (Tjmoutinho/Lactobacillus), a genome-scale metabolic model of Lacticaseibacillus rhamnosus. It holds 8 reactions and 13 genes.
The model file names no subsystems; reactions are grouped by the subsystem or pathway that their identifiers have in BiGG, VMH, KEGG or MetaCyc, so a group may be only a fragment of its pathway.

reaction | equation | compartment | EC | gene rule | PMID
rxn00678_c: (S)-2-Methyl-3-oxopropanoyl-CoA:pyruvate carboxyltransferase | Pyruvate + D-methylmalonyl-CoA ⇌ Oxaloacetate + Propionyl-CoA | cytosol | 2.1.3.1 | 47715_._157_._peg_._569 | -
rxn00258_c: Malonyl-CoA:pyruvate carboxytransferase | Pyruvate + Malonyl-CoA ⇌ Acetyl-CoA + Oxaloacetate | cytosol | 2.1.3.1 | 47715_._157_._peg_._569 | -
rxn04794_c: propanoyl-CoA:formate C-propanoyltransferase | CoA + 2-Oxobutyrate ⇌ Formate + Propionyl-CoA | cytosol | 2.3.1.-, 2.3.1.54 | 47715_._157_._peg_._1099 or 47715_._157_._peg_._1818 or 47715_._157_._peg_._2663 | -
rxn00670_c: propanoyl-CoA:phosphate propanoyltransferase | Phosphate + Propionyl-CoA ⇌ CoA + Propionyl phosphate | cytosol | 2.3.1.-, 2.3.1.222, 2.3.1.8 | 47715_._157_._peg_._554 | -
rxn00985_c: ATP:propanoate phosphotransferase | ATP + Propionate ⇌ ADP + Propionyl phosphate | cytosol | 2.7.2.1, 2.7.2.15 | 47715_._157_._peg_._1902 or 47715_._157_._peg_._631 | -
rxn00532_c: 3-oxopropanoate:NADP+ oxidoreductase (CoA-malonylating) | NADP + CoA + 3-Oxopropanoate ⇌ NADPH + H+ + Malonyl-CoA | cytosol | 1.2.1.-, 1.2.1.18, 1.2.1.75 | 47715_._157_._peg_._147 | -
rxn01995_c: (S)-Methylmalonyl-CoA hydrolase | H2O + D-methylmalonyl-CoA ⇌ CoA + H+ + Methylmalonate | cytosol | 3.1.2.17 | 47715_._157_._peg_._2193 | -
rxn00741_c: 2-Hydroxybutyrate:NAD+ oxidoreductase | NAD + 2-Hydroxybutyrate ⇌ NADH + H+ + 2-Oxobutyrate | cytosol | 1.1.1.27 | 47715_._157_._peg_._1980 or 47715_._157_._peg_._2015 or 47715_._157_._peg_._2564 or 47715_._157_._peg_._51 | -